One subsystem of Lactobacillus rhamnosus CRL1505 (Tjmoutinho/Lactobacillus), a genome-scale metabolic model of Lacticaseibacillus rhamnosus: 6 reactions and 2 genes.
The model file names no subsystems; reactions are grouped by the subsystem or pathway that their identifiers have in BiGG, VMH, KEGG or MetaCyc, so a group may be only a fragment of its pathway.

1. hydroxycinnamoyl-CoA:anthocyanidin 3,5-diglucoside 5-O-glucoside-6'''-O-hydroxycinnamoyltransferase, EC 2.3.1.153
   4-Coumaroyl-CoA + Pelargonin <-> CoA + Pelargonidin 3-O-beta-D-glucoside 5-O-(6-coumaroyl-beta-D-glucoside)  (cytosol)
   Genes: 1286405_._4_._peg_._1686 or 1286405_._4_._peg_._3177

2. hydroxycinnamoyl-CoA:anthocyanidin 3,5-diglucoside 5-O-glucoside-6'''-O-hydroxycinnamoyltransferase, EC 2.3.1.153
   Caffeoyl-CoA + Cyanin <-> CoA + Cyanidin 3-glucoside 5-caffeoylglucoside  (cytosol)
   Genes: 1286405_._4_._peg_._1686 or 1286405_._4_._peg_._3177

3. hydroxycinnamoyl-CoA:anthocyanidin 3,5-diglucoside 5-O-glucoside-6'''-O-hydroxycinnamoyltransferase, EC 2.3.1.153
   Caffeoyl-CoA + Delphin <-> CoA + Delphinidin 3-glucoside 5-caffoyl-glucoside  (cytosol)
   Genes: 1286405_._4_._peg_._1686 or 1286405_._4_._peg_._3177

4. hydroxycinnamoyl-CoA:anthocyanidin 3,5-diglucoside 5-O-glucoside-6'''-O-hydroxycinnamoyltransferase, EC 2.3.1.153
   4-Coumaroyl-CoA + Delphin <-> CoA + Delphinidin 3-O-beta-D-glucoside 5-O-(6-coumaroyl-beta-D-glucoside)  (cytosol)
   Genes: 1286405_._4_._peg_._1686 or 1286405_._4_._peg_._3177

5. hydroxycinnamoyl-CoA:anthocyanidin 3,5-diglucoside 5-O-glucoside-6'''-O-hydroxycinnamoyltransferase, EC 2.3.1.153
   Caffeoyl-CoA + Pelargonin <-> CoA + Pelargonidin 3-glucoside 5-caffeoylglucoside  (cytosol)
   Genes: 1286405_._4_._peg_._1686 or 1286405_._4_._peg_._3177

6. hydroxycinnamoyl-CoA:anthocyanidin 3,5-diglucoside 5-O-glucoside-6'''-O-hydroxycinnamoyltransferase, EC 2.3.1.153
   4-Coumaroyl-CoA + Cyanin <-> CoA + Cyanidin 3-O-beta-D-glucoside 5-O-(6-coumaroyl-beta-D-glucoside)  (cytosol)
   Genes: 1286405_._4_._peg_._1686 or 1286405_._4_._peg_._3177

Genes: 1286405_._4_._peg_._1686, 1286405_._4_._peg_._3177

Subsystem: Anthocyanin biosynthesis